superpathway of nicotine biosynthesis in Pseudocoprococcus catus
Subsystem of Generated by homology with MetaCyc database (JunGeng/Microbiota-D3), a genome-scale metabolic model of Pseudocoprococcus catus. It holds 3 reactions and 3 genes.

- L-aspartate + oxygen -> hydrogen peroxide + 2-iminosuccinate + H+ in the system. L-aspartate oxidase (EC 1.4.3.16), encoded by WP_117528772.1. Rhea 25877; KEGG R00481, R00357.
- glycerone phosphate + 2-iminosuccinate -> phosphate + quinolinate + 2 H2O in the system. quinolinate synthase (EC 2.5.1.72), encoded by WP_117528774.1. Rhea 25889; KEGG R04292.
- 2 H+ + 5-phospho-alpha-D-ribose 1-diphosphate + quinolinate -> CO2 + beta-nicotinate D-ribonucleotide + diphosphate in the system. quinolinate phosphoribosyl transferase (decarboxylating);quinolinate phosphoribosyltransferase (decarboxylating);nicotinate-nucleotide pyrophosphorylase (EC 2.4.2.19), encoded by WP_015513032.1. Rhea 12735; KEGG R03348.